Reactions with no subsystem in an organism that the file does not name
Subsystem of Published model iAI549, a genome-scale metabolic model of an organism that the file does not name. It holds 114 reactions and 96 genes.

reaction | equation | compartment | EC | gene rule | PMID
ADCOBHEXS: adenosylcobyric acid synthase | Adenosyl cobyrinate diamide + 4 ATP + 4 L Glutamine + 4 H2O -> adenosyl cobyric acid + 4 ADP + 4 L Glutamate + 4 H + 4 Phosphate | cytosol | - | 260 | -
ADCOBAS: adenosylcobinamide phosphate synthase | 1 Aminopropan 2 ol + adenosyl cobyric acid -> Adenosyl cobinamide + H2O | cytosol | - | 164 or (430 or 300) | -
ADCOBAK: Adenosyl cobinamide kinase | Adenosyl cobinamide + ATP -> Adenosyl cobinamide phosphate + ADP + H | cytosol | - | 169 | -
ADCOBHS: Adenosylcobinamide hydrolase | 1 Aminopropan 2 ol + adenosyl cobyric acid <-> Adenosyl cobinamide + H2O | cytosol | - | 413 | -
ASPTA1: aspartate transaminase | 2 Oxoglutarate + L Aspartate <-> L Glutamate + Oxaloacetate | cytosol | - | 190 or 139 or 351 | -
BIO_CBDB1_DM_855: Dehalococcoides CBDB1 biomass demand | 0.0001 Acetyl CoA + 0.0047 Adenosylcobalamin + 0.0958 L Alanine + 0.001 AMP + 0.0552 L Arginine + 0.045 L Asparagine + 0.045 L Aspartate + 85.5 ATP + 6e-06 Coenzyme A + 0.1063 CTP + 0.0172 L Cysteine + 0.0955 dATP + 0.0847 dCTP + 0.0019 dodecanoate C120 + 0.0847 dGTP + 0.0955 dTTP + 0.0471 Fatty acid Iso C170 + 0.0491 L Glutamine + 0.0491 L Glutamate + 0.1145 Glycine + 0.0154 glycogen + 0.1586 GTP + 85.5 H2O + 0.0865 Hexadecanoate n C160 + 0.0178 L Histidine + 0.0047 Homospermidine + 0.001 Icosanoate n C200 + 0.0545 L Isoleucine + 0.0845 L Leucine + 0.064 L Lysine + 0.0288 L Methionine + 0.0022 Nicotinamide adenine dinucleotide + 0.0001 Nicotinamide adenine dinucleotide reduced + 0.0001 Nicotinamide adenine dinucleotide phosphate + 0.0004 Nicotinamide adenine dinucleotide phosphate reduced + 0.0376 octadecanoate n C180 + 0.0007 octadecenoate n C181 + 0.0347 L Phenylalanine + 0.0415 L Proline + 0.0262 Putrescine + 0.0405 L Serine + 3e-06 Succinyl CoA + 0.0001 5 6 7 8 Tetrahydrofolate + 0.0473 L Threonine + 0.0107 L Tryptophan + 0.0154 tetradecanoate C140 + 0.0259 L Tyrosine + 0.0985 UTP + 0.0789 L Valine -> 85.5 ADP + 85.5 H + 85.5 Phosphate | cytosol | - | - | -
CBPSr: carbamoyl phosphate synthase glutamine hydrolysing | 2 ATP + L Glutamine + H2O + Bicarbonate <-> 2 ADP + Carbamoyl phosphate + L Glutamate + 2 H + Phosphate | cytosol | - | 316 and 317 | -
PSERTr: 3 phosphoserine aminotransferase | 3 Phosphohydroxypyruvate + L Glutamate <-> 2 Oxoglutarate + O Phospho L serine | cytosol | - | 146 | -
OOR2r: 2 oxoglutarate synthase | 2 Oxoglutarate + Coenzyme A + 2 ferredoxin oxidized 24Fe 4S <-> CO2 + 2 ferredoxin reduced 24Fe 4S + H + Succinyl CoA | cytosol | - | 181 and 182 and 183 and 184 | -
DHORDf: dihydroorotate dehydrogenase | S Dihydroorotate + 2 ferredoxin oxidized 24Fe 4S <-> 2 ferredoxin reduced 24Fe 4S + 2 H + Orotate | cytosol | - | 358 or (318 or 10) | -
FNOR2: ferredoxin NADP reductase | 2 ferredoxin reduced 24Fe 4S + H + Nicotinamide adenine dinucleotide phosphate <-> 2 ferredoxin oxidized 24Fe 4S + Nicotinamide adenine dinucleotide phosphate reduced | cytosol | - | 11 | -
NITr: nitrogenase | 16 ATP + 8 ferredoxin reduced 24Fe 4S + 16 H2O + N2 <-> 16 ADP + 8 ferredoxin oxidized 24Fe 4S + H2 + 6 H + 2 Ammonium + 16 Phosphate | cytosol | - | 495 or 489 or 490 or 491 or 492 or 493 or 494 | -
OXAD2: Oxaloacetate decarboxylase | H + Oxaloacetate -> CO2 + Pyruvate | cytosol | - | 24 | -
CITRMS: R citramalate synthase | Acetyl CoA + H2O + H + Pyruvate <-> 3R citramalate + Coenzyme A | cytosol | - | 216 | -
IPMI1: Isopropylmalate isomerase | 3R citramalate <-> Citraconate + H2O | cytosol | - | 93 and 94 and 218 and 219 | -
IPMI2: Isopropylmalate isomerase | Citraconate + H2O <-> D erythro 3 Methylmalate | cytosol | - | 93 and 94 and 218 and 219 | -
IPMDH: Isopropylmalate dehydrogenase | D erythro 3 Methylmalate + Nicotinamide adenine dinucleotide <-> 2 Oxobutanoate + CO2 + 2 H + Nicotinamide adenine dinucleotide reduced | cytosol | - | 217 | -
PFLi: pyruvate formate lyase | Coenzyme A + Pyruvate -> Acetyl CoA + Formate | cytosol | - | 422 | -
AACPAT: Acetyl CoAacyl carrier protein S acetyltransferase | acyl carrier protein + Acetyl CoA -> Acetyl ACP + Coenzyme A | cytosol | - | 274 | -
ACMAT1: Acyl acyl carrier proteinmalonyl acyl carrier protein C acyltransferase decarboxylating | Acetyl ACP + H + Malonyl acyl carrier protein -> acyl carrier protein + Acetoacetyl ACP + CO2 | cytosol | - | 274 | -
FA140ACPH: fatty acyl ACP hydrolase | H2O + Myristoyl ACP n C140ACP <-> acyl carrier protein + H + tetradecanoate C140 | cytosol | - | 339 | -
FA200ACPH: fatty acyl ACP hydrolase | H2O + Icosanoyl ACP n C200ACP <-> acyl carrier protein + H + Icosanoate n C200 | cytosol | - | 339 | -
MACPMT: Malonyl CoAacyl carrier protein S malonyltransferase | acyl carrier protein + Malonyl CoA -> Coenzyme A + Malonyl acyl carrier protein | cytosol | - | 339 | -
MCMAT2: Butyryl acyl carrier proteinmalonyl acyl carrier proteinC acyltransferase decarboxylating | Butyryl acyl carrier protein + H + Malonyl acyl carrier protein -> 3 Oxohexanoyl acyl carrier protein + acyl carrier protein + CO2 | cytosol | - | 274 | -
HHYR2: 3R 3 Hydroxyhexanoyl acyl carrier proteinNADP oxidoreductase | 3 Oxohexanoyl acyl carrier protein + H + Nicotinamide adenine dinucleotide phosphate reduced -> R 3 Hydroxyhexanoyl acp + Nicotinamide adenine dinucleotide phosphate | cytosol | - | 340 or 189 | -
HHYHL2: 3R 3 Hydroxybutanoyl acyl carrier protein hydro lyase | R 3 Hydroxyhexanoyl acp -> trans Hex 2 enoyl acp + H2O | cytosol | - | 339 | -
HEMAT2: Hexanoyl acyl carrier proteinmalonyl CoA C acyltransferase | trans Hex 2 enoyl acp + H + Nicotinamide adenine dinucleotide reduced -> Hexanoyl acyl carrier protein + Nicotinamide adenine dinucleotide | cytosol | - | 338 | -
MCMAT3: Hexanoyl acyl carrier proteinmalonyl acyl carrier protein C acyltransferase | H + Hexanoyl acyl carrier protein + Malonyl acyl carrier protein -> 3 Oxooctanoyl acyl carrier protein + acyl carrier protein + CO2 | cytosol | - | 274 | -
HOCR3: 3R 3 Hydroxyoctanoyl acyl carrier proteinNADP oxidoreductase | 3 Oxooctanoyl acyl carrier protein + H + Nicotinamide adenine dinucleotide phosphate reduced -> R 3 Hydroxyoctanoyl acyl carrier protein + Nicotinamide adenine dinucleotide phosphate | cytosol | - | 340 or 189 | -
HOCHL3: 3R 3 Hydroxybutanoyl acyl carrier protein hydro lyase | R 3 Hydroxyoctanoyl acyl carrier protein -> trans Oct 2 enoyl acp + H2O | cytosol | - | 339 | -
OCMAT3: Octanoyl acyl carrier proteinmalonyl CoA C acyltransferase | trans Oct 2 enoyl acp + H + Nicotinamide adenine dinucleotide reduced -> Nicotinamide adenine dinucleotide + Octanoyl acyl carrier protein | cytosol | - | 338 | -
MCMAT4: Octanoyl acyl carrier proteinmalonyl acyl carrier protein C acyltransferase decarboxylating | H + Malonyl acyl carrier protein + Octanoyl acyl carrier protein -> 3 Oxodecanoyl acyl carrier protein + acyl carrier protein + CO2 | cytosol | - | 274 | -
HDER4: 3R 3 Hydroxydecanoyl acyl carrier proteinNADP oxidoreductase | 3 Oxodecanoyl acyl carrier protein + H + Nicotinamide adenine dinucleotide phosphate reduced -> 3R 3 Hydroxydecanoyl acyl carrier protein + Nicotinamide adenine dinucleotide phosphate | cytosol | - | 340 or 189 | -
HDEHL4: 3R 3 Hydroxybutanoyl acyl carrier protein hydro lyase | 3R 3 Hydroxydecanoyl acyl carrier protein -> trans Dec 2 enoyl acyl carrier protein + H2O | cytosol | - | 339 | -
DEMAT4: Decanoyl acyl carrier proteinmalonyl CoA C acyltransferase | trans Dec 2 enoyl acyl carrier protein + H + Nicotinamide adenine dinucleotide reduced -> Decanoyl acyl carrier protein + Nicotinamide adenine dinucleotide | cytosol | - | 338 | -
MCMAT5: Decanoyl acyl carrier proteinmalonyl acyl carrier protein C acyltransferase | Decanoyl acyl carrier protein + H + Malonyl acyl carrier protein -> 3 Oxododecanoyl acyl carrier protein + acyl carrier protein + CO2 | cytosol | - | 274 | -
HDDR5: 3R 3 Hydroxydodecanoyl acyl carrier proteinNADP oxidoreductase | 3 Oxododecanoyl acyl carrier protein + H + Nicotinamide adenine dinucleotide phosphate reduced -> R 3 Hydroxydodecanoyl acyl carrier protein + Nicotinamide adenine dinucleotide phosphate | cytosol | - | 340 or 189 | -
HDDHL5: 3R 3 Hydroxybutanoyl acyl carrier protein hydro lyase | R 3 Hydroxydodecanoyl acyl carrier protein -> trans Dodec 2 enoyl acyl carrier protein + H2O | cytosol | - | 339 | -
DDMAT5: Dodecanoyl acyl carrier protein malonyl CoA C acyltransferase | trans Dodec 2 enoyl acyl carrier protein + H + Nicotinamide adenine dinucleotide reduced -> Dodecanoyl ACP n C120ACP + Nicotinamide adenine dinucleotide | cytosol | - | 338 | -
MCMAT6: Dodecanoyl acyl carrier proteinmalonyl acyl carrier protein C acyltransferase | Dodecanoyl ACP n C120ACP + H + Malonyl acyl carrier protein -> 3 Oxotetradecanoyl acyl carrier protein + acyl carrier protein + CO2 | cytosol | - | 274 | -
HTDR6: 3R 3 Hydroxytetradecanoyl acyl carrier proteinNADP oxidoreductase | 3 Oxotetradecanoyl acyl carrier protein + H + Nicotinamide adenine dinucleotide phosphate reduced -> 3R 3 Hydroxytetradecanoyl acyl carrier protein + Nicotinamide adenine dinucleotide phosphate | cytosol | - | 340 or 189 | -
HTDHL6: 3R 3 Hydroxypalmitoyl acyl carrier protein hydro lyase | 3R 3 Hydroxytetradecanoyl acyl carrier protein -> H2O + Tetradecenoyl ACP n C141ACP | cytosol | - | 339 | -
TDMAT6: Tetradecanoyl acyl carrier proteinmalonyl CoA C acyltransferase | Myristoyl ACP n C140ACP + Nicotinamide adenine dinucleotide <-> H + Nicotinamide adenine dinucleotide reduced + Tetradecenoyl ACP n C141ACP | cytosol | - | 338 | -
MCMAT7: Tetradecanoyl acyl carrier proteinmalonyl acyl carrier protein C acyltransferase | H + Malonyl acyl carrier protein + Myristoyl ACP n C140ACP -> 3 Oxohexadecanoyl acp + acyl carrier protein + CO2 | cytosol | - | 274 | -
HHDR7: 3R 3 Hydroxypalmitoyl acyl carrier proteinNADP oxidoreductase | 3 Oxohexadecanoyl acp + H + Nicotinamide adenine dinucleotide phosphate reduced -> 3R 3 Hydroxypalmitoyl acyl carrier protein + Nicotinamide adenine dinucleotide phosphate | cytosol | - | 340 or 189 | -
HHDHL7: 3R 3 Hydroxypalmitoyl acyl carrier protein hydro lyase | 3R 3 Hydroxypalmitoyl acyl carrier protein -> H2O + Hexadecenoyl ACP n C161ACP | cytosol | - | 339 | -
HDMAT7: Hexadecanoyl acyl carrier proteinmalonyl CoA C acyltransferase | Nicotinamide adenine dinucleotide + Palmitoyl ACP n C160ACP <-> H + Hexadecenoyl ACP n C161ACP + Nicotinamide adenine dinucleotide reduced | cytosol | - | 338 | -
MCMAT8: Hexadecanoyl acyl carrier proteinmalonyl acyl carrier protein C acyltransferase | H + Malonyl acyl carrier protein + Palmitoyl ACP n C160ACP -> 3 Oxooctadecanoyl acp + acyl carrier protein + CO2 | cytosol | - | 274 | -
HODR8_1: 3R 3 Hydroxyoctadecanoyl acyl carrier proteinNADP oxidoreductase | 3 Oxooctadecanoyl acp + H + Nicotinamide adenine dinucleotide phosphate reduced -> 3R 3 Hydroxyoctadecanoyl acyl carrier protein + Nicotinamide adenine dinucleotide phosphate | cytosol | - | 340 or 189 | -
HODHL8n: 3R 3 Hydroxyoctadecanoyl acyl carrier protein hydro lyase | 3R 3 Hydroxyoctadecanoyl acyl carrier protein -> trans Octadec 2 enoyl acyl carrier protein + H2O | cytosol | - | 339 | -
OCDMAT8: Octadecanoyl acyl carrier proteinmalonyl CoA C acyltransferase | trans Octadec 2 enoyl acyl carrier protein + H + Nicotinamide adenine dinucleotide reduced -> Nicotinamide adenine dinucleotide + Octadecanoyl ACP n C180ACP | cytosol | - | 338 | -
MCMAT9: Octadecanoyl acyl carrier proteinmalonyl acyl carrier protein C acyltransferase | H + Malonyl acyl carrier protein + Octadecanoyl ACP n C180ACP -> 3 Oxoicosanoyl acyl carrier protein + acyl carrier protein + CO2 | cytosol | - | 274 | -
HICR9: 3R 3 Hydroxyicosanoyl acyl carrier proteinNADP oxidoreductase | 3 Oxoicosanoyl acyl carrier protein + H + Nicotinamide adenine dinucleotide phosphate reduced -> 3R 3 Hydroxyicosanoyl aceyl carrier protein + Nicotinamide adenine dinucleotide phosphate | cytosol | - | 340 or 189 | -
HICHL9: 3R 3 Hydroxyicosanoyl acyl carrier protein hydro lyase | 3R 3 Hydroxyicosanoyl aceyl carrier protein -> trans Icos 2 enoyl aceyl carrier protein + H2O | cytosol | - | 339 | -
ICSMAT9: Icosanoyl acyl carrier proteinmalonyl CoA C acyltransferase | trans Icos 2 enoyl aceyl carrier protein + H + Nicotinamide adenine dinucleotide reduced -> Icosanoyl ACP n C200ACP + Nicotinamide adenine dinucleotide | cytosol | - | 338 | -
HBUR1: 3R 3 Hydroxybutanoyl acyl carrier proteinNADP oxidoreductase | Acetoacetyl ACP + H + Nicotinamide adenine dinucleotide phosphate reduced -> 3R 3 Hydroxybutanoyl acyl carrier protein + Nicotinamide adenine dinucleotide phosphate | cytosol | - | 340 or 189 | -
HBUHL1: 3R 3 Hydroxybutanoyl acyl carrier protein hydro lyase | 3R 3 Hydroxybutanoyl acyl carrier protein -> But 2 enoyl acyl carrier protein + H2O | cytosol | - | 339 | -
BTMAT1: Butyryl acyl carrier proteinmalonyl CoA C acyltransferase | But 2 enoyl acyl carrier protein + H + Nicotinamide adenine dinucleotide reduced -> Butyryl acyl carrier protein + Nicotinamide adenine dinucleotide | cytosol | - | 338 | -
HSAT: Acetyl CoAL homoserine O acetyltransferase | Acetyl CoA + L Homoserine <-> O Acetyl L homoserine + Coenzyme A | cytosol | - | 7 | -
METACH: O Acetyl L homoserine acetate lyase adding methanethiol | O Acetyl L homoserine + Hydrogen sulfide <-> Acetate + L Homocysteine | cytosol | - | - | -
FTHFLr: formate tetrahydrofolate ligase | ATP + Formate + 5 6 7 8 Tetrahydrofolate <-> 10 Formyltetrahydrofolate + ADP + Phosphate | cytosol | - | 175 | -
SERD_Lr: L serine deaminase | L Serine <-> Ammonium + Pyruvate | cytosol | - | 320 | -
ADSL1: adenylosuccinate lyase | N6 1 2 Dicarboxyethyl AMP -> AMP + Fumarate | cytosol | - | 228 | -
ADSL2: adenylosuccinate lyase | S 2 5 Amino 1 5 phospho D ribosyl imidazole 4 carboxamidosuccinate -> 5 Amino 1 5 Phospho D ribosyl imidazole 4 carboxamide + Fumarate | cytosol | - | 228 | -
ALCD3: alcohol dehydrogenase propanol NAD | Nicotinamide adenine dinucleotide + Propanol <-> H + Nicotinamide adenine dinucleotide reduced + Propanal | cytosol | - | 27 or 15 | -
ALDD8b: aldehyde dehydrogenase glyceraldehyde NAD | D Glyceraldehyde + H2O + Nicotinamide adenine dinucleotide <-> R Glycerate + 2 H + Nicotinamide adenine dinucleotide reduced | cytosol | - | 342 | -
AMAOT: adenosylmethionine 8 amino 7 oxononanoate transaminase | 8 Amino 7 oxononanoate + S Adenosyl L methionine <-> S Adenosyl 4 methylthio 2 oxobutanoate + 7 8 Diaminononanoate | cytosol | - | 333 | -
ANS1: anthranilate synthase | Chorismate + L Glutamine -> Anthranilate + L Glutamate + H + Pyruvate | cytosol | - | 373 and 374 | -
APSPT: adenosine 5 phosphosulfate reductase | Adenosine 5 phosphosulfate + Reduced thioredoxin <-> AMP + 2 H + Sulfite + Oxidized thioredoxin | cytosol | - | - | -
APYRH: 3 Fumarylpyruvate acylhydrolase | 3 Fumarylpyruvate + H2O -> Fumarate + H + Pyruvate | cytosol | - | 325 | -
BTS: Biotin synthase | Dethiobiotin + 2 Sulfur S -> Biotin + Hydrogen sulfide + H | cytosol | - | 306 | -
CBLATr: cob I alamin adenosyltransferase | ATP + Cob I alamin + H <-> Adenosylcobalamin + Inorganic triphosphate | cytosol | - | 429 or 326 or 301 | -
COBPS2: cobalamin 5 phosphate synthase | Adenosine GDP cobinamide + N1 alpha D ribosyl 5 6 dimethylbenzimidazole <-> Adenosylcobalamin + GMP + H | cytosol | - | 167 | -
CMLDC: 4 carboxymuconolactone decarboxylase | 2 Carboxy 2 5 dihydro 5 oxofuran 2 acetate + H -> 5 Oxo 4 5 dihydrofuran 2 acetate + CO2 | cytosol | 4.1.1.44 | 39 | -
DCMPDA2ir: dCMP deaminase | dCMP + H2O + H -> dUMP + Ammonium | cytosol | - | 76 | -
FDTS: Thymidylate synthase FAD | dUMP + FADH2 + 5 10 Methylenetetrahydrofolate -> dTMP + FAD + 5 6 7 8 Tetrahydrofolate | cytosol | - | 381 | -
DHFOR3: dihydrofolate reductase | Folate + H + 2 Nicotinamide adenine dinucleotide phosphate reduced <-> 2 Nicotinamide adenine dinucleotide phosphate + 5 6 7 8 Tetrahydrofolate | cytosol | - | 214 | -
GHMT: glycine hydroxymethyltransferase | L Serine + 5 6 7 8 Tetrahydrofolate <-> Glycine + H2O + 5 10 Methylenetetrahydrofolate | cytosol | - | 87 | -
MTHFR1: 5 10 methylenetetrahydrofolate reductase NADP | 2 H + 5 10 Methylenetetrahydrofolate + Nicotinamide adenine dinucleotide phosphate reduced -> 5 Methyltetrahydrofolate + Nicotinamide adenine dinucleotide phosphate | cytosol | - | - | -
DCMPDA3ir: dCMP deaminase CMP | CMP + H2O + H -> Ammonium + UMP | cytosol | - | 76 | -
DGTPH: dGTPase | dGTP + H2O -> Deoxyguanosine + Inorganic triphosphate | cytosol | - | 128 or 500 | -
DHPS1: dihydropteroate synthase | 2 Amino 4 hydroxy 6 hydroxymethyl 7 8 dihydropteridine + 4 Aminobenzoate -> Dihydropteroate + H2O | cytosol | - | 401 | -
DHQD: 3 dehydroquinate dehydratase | 3 Dehydroquinate <-> 3 Dehydroshikimate + H2O | cytosol | - | 108 | -
SHK3D: shikimate dehdrogenase | 3 Dehydroshikimate + H + Nicotinamide adenine dinucleotide phosphate reduced <-> Nicotinamide adenine dinucleotide phosphate + Shikimate | cytosol | - | 107 | -
DXPRI: 1 deoxy D xylulose 5 phosphate reductoisomerase | 1 deoxy D xylulose 5 phosphate + H + Nicotinamide adenine dinucleotide phosphate reduced <-> 2 C methyl D erythritol 4 phosphate + Nicotinamide adenine dinucleotide phosphate | cytosol | - | 58 | -
F1PK: fructose 1 phosphate kinase | ATP + D Fructose 1 phosphate -> ADP + D Fructose 1 6 bisphosphate + H | cytosol | - | 355 | -
FACOAL120: fatty acid CoA ligase dodecanoate | ATP + Coenzyme A + dodecanoate C120 <-> AMP + Dodecanoyl CoA n C120CoA + Diphosphate | cytosol | - | 419 or 268 or 286 | -
FACOAL170_ISO_: fatty acid CoA ligase Iso C170 | ATP + Coenzyme A + Fatty acid Iso C170 <-> AMP + Iso C170 CoA + Diphosphate | cytosol | - | 419 or 268 or 286 | -
GLUADT: glutaminyl tRNA synthase glutamine hydrolysing | ATP + L Glutamine + L Glutamyl tRNA Glu + H2O -> ADP + L Glutaminyl tRNA Gln + L Glutamate + H + Phosphate | cytosol | - | 349 and 350 and 390 | -
GTPDK: GTP diphosphokinase | ATP + GTP -> AMP + Guanosine 3 diphosphate 5 triphosphate + H | cytosol | - | 2 | -
HEPTT: trans heptaprenyltranstransferase | all trans Heptaprenyl diphosphate + Isopentenyl diphosphate -> all trans Octaprenyl diphosphate + Diphosphate | cytosol | - | 67 | -
IMPCir: IMP cyclohydrolase | 5 Formamido 1 5 phospho D ribosyl imidazole 4 carboxamide -> H2O + IMP | cytosol | - | 369 | -
ITPASE: dITP pyrophosphatase | dITP + H2O -> dIMP + Diphosphate | cytosol | - | 328 | -
MICITH: 2 methylisocitrate hydratase | cis 2 Methylaconitate + H2O -> Methylisocitrate | cytosol | - | 93 and 94 and 218 and 219 | -
MPGSP: Mannosyl 3 phosphoglycerate synthase | 3 Phospho D glycerate + GDP D mannose + 2 H <-> 2 alpha D Mannosyl 3 phosphoglycerate + GDP | cytosol | - | 356 | -
NADPH12: Quinone oxidoreductase | H + Nicotinamide adenine dinucleotide phosphate reduced + Ubiquinone 8 -> Nicotinamide adenine dinucleotide phosphate + Ubiquinol 8 | cytosol | - | 37 and 187 and 243 | -
NCTPPRT: nicotinate phosphoribosyltransferase | Nicotinate D ribonucleotide + Diphosphate <-> H + Nicotinate + 5 Phospho alpha D ribose 1 diphosphate | cytosol | - | 370 | -
NMNATr: nicotinamide nucleotide adenylyltransferase | ATP + H + NMN <-> Nicotinamide adenine dinucleotide + Diphosphate | cytosol | - | 1 | -
NNDMBRT3: nicotinate nucleotide dimethylbenzimidazole phosphoribosyltransferase | Riboflavin -> 5 6 Dimethylbenzimidazole | cytosol | - | 166 | -
PHCYT: phosphatidate cytidylyltransferase | 1 2 Diacyl sn glycerol 3 phosphate + CTP + H -> CDPdiacylglycerol + Diphosphate | cytosol | - | 59 | -
CDGPT: CDPdiacylglycerolsn glycerol 3 phosphate 3 phosphatidyltransferase | CDPdiacylglycerol + sn Glycerol 3 phosphate -> CMP + H + Phosphatidylglycerophosphate | cytosol | - | 279 | -
PGPPH: Phosphatidylglycerophosphate phosphohydrolase | H2O + Phosphatidylglycerophosphate -> Phosphatidylglycerol + Phosphate | cytosol | - | 361 | -
CLPNS: cardiolipin synthetase | CDPdiacylglycerol + Phosphatidylglycerol -> Cardiolipin + CMP + H | cytosol | - | 279 | -
CDPDSP: CDPdiacylglycerol serine O phosphatidyltransferase | CDPdiacylglycerol + L Serine -> CMP + H + Phosphatidylserine | cytosol | - | 279 | -
RBZP: alpha ribazole 5 phosphatase | N1 5 Phospho alpha D ribosyl 5 6 dimethylbenzimidazole + H2O -> Phosphate + N1 alpha D ribosyl 5 6 dimethylbenzimidazole | cytosol | - | 168 | -
COBPS: cobalamin 5 phosphate synthase | Adenosine GDP cobinamide + N1 alpha D ribosyl 5 6 dimethylbenzimidazole -> Cobamide coenzyme + GMP + H | cytosol | - | 167 | -
SOD: superoxide dismutase | 2 H + 2 Superoxide -> Hydrogen peroxide + O2 | cytosol | - | 272 | -
TAL: transaldolase | Glyceraldehyde 3 phosphate + Sedoheptulose 7 phosphate <-> D Erythrose 4 phosphate + D Fructose 6 phosphate | cytosol | - | 365 | -
DAHPS: 3 deoxy D arabino heptulosonate 7 phosphate synthetase | D Erythrose 4 phosphate + H2O + Phosphoenolpyruvate -> 2 Dehydro 3 deoxy D arabino heptonate 7 phosphate + Phosphate | cytosol | - | 110 or 378 | -
THRLAD: L allo threonine aldolase | L Allo threonine -> Acetaldehyde + Glycine | cytosol | - | 415 | -
TMPKr: thiamine phosphate kinase | ATP + Thiamin monophosphate <-> ADP + Thiamine diphosphate | cytosol | - | 69 | -
X00005: Lumped reaction for degradation of glycoaldehyde | Coenzyme A + Glycolaldehyde -> Acetyl CoA + H2O | cytosol | - | - | -
XTPASE: XTP pyrophosphatase | H2O + XTP -> H + Diphosphate + Xanthosine 5 phosphate | cytosol | - | 328 | -
XYLI2i: xylose isomerase | D Fructose -> D Glucose | cytosol | - | 299 | -